AGORA 1.03 Propionibacterium freudenreichii subsp. shermanii CIRM-BIA1: Fatty acid oxidation
Organism: Propionibacterium freudenreichii subsp. shermanii CIRM-BIA1
11 reactions and 5 genes.

1. acetyl-CoA C-acyltransferase (butanoyl-CoA) (r), EC 2.3.1.16, 2.3.1.9
   Acetyl-CoA + Butanoyl-CoA ⇌ 3-Oxohexanoyl-CoA + Coenzyme A  (cytosol)
   Genes: g.3231.peg.1122 or g.3231.peg.1122

2. acetyl-CoA C-acyltransferase (hexanoyl-CoA) (r), EC 2.3.1.9
   Acetyl-CoA + Hexanoyl-CoA (n-C6:0CoA) ⇌ 3-Oxooctanoyl-CoA + Coenzyme A  (cytosol)
   Genes: g.3231.peg.1122

3. acetyl-CoA C-acyltransferase (octanoyl-CoA) (r), EC 2.3.1.16, 2.3.1.9
   Acetyl-CoA + Octanoyl-CoA (n-C8:0CoA) ⇌ 3-Oxodecanoyl-CoA + Coenzyme A  (cytosol)
   Genes: g.3231.peg.1122

4. acetyl-CoA C-acyltransferase (decanoyl-CoA) (r), EC 2.3.1.9
   Acetyl-CoA + Decanoyl-CoA (n-C10:0CoA) ⇌ 3-Oxododecanoyl-CoA + Coenzyme A  (cytosol)
   Genes: g.3231.peg.1122

5. acetyl-CoA C-acyltransferase (dodecanoyl-CoA) (r), EC 2.3.1.16, 2.3.1.9
   Acetyl-CoA + Dodecanoyl-CoA (n-C12:0CoA) ⇌ 3-Oxotetradecanoyl-CoA + Coenzyme A  (cytosol)
   Genes: g.3231.peg.1122

6. acetyl-CoA C-acyltransferase (tetradecanoyl-CoA) (r), EC 2.3.1.155, 2.3.1.16, 2.3.1.9
   Acetyl-CoA + Tetradecanoyl-CoA (n-C14:0CoA) ⇌ 3-oxopalmitoyl-CoA(4-) + Coenzyme A  (cytosol)
   Genes: g.3231.peg.1122

7. Acetyl Coenzyme A Acp Transacylase, EC 2.3.1.-, 2.3.1.179, 2.3.1.180
   acyl carrier protein + Acetyl-CoA ⇌ Acetyl-ACP + Coenzyme A  (cytosol)
   Genes: g.3231.peg.2246 and g.3231.peg.2108

8. Butyrobetainyl-CoA conversion to crotonobetainyl-CoA
   gamma-butyrobetainyl-CoA + Nicotinamide adenine dinucleotide ⇌ crotonobetainyl-CoA + proton + Nicotinamide adenine dinucleotide - reduced  (cytosol)

9. crotonobetainyl-CoA: carnitine CoA transferase, EC 2.8.3.21
   L-Carnitine + crotonobetainyl-CoA ⇌ L-Carnitinyl-CoA + crotonobetaine  (cytosol)
   Genes: g.3231.peg.1106

10. gamma-butyrobetainyl-CoA: carnitine CoA transferase, EC 2.8.3.21
   gamma-butyrobetainyl-CoA + L-Carnitine ⇌ L-Carnitinyl-CoA + gamma-butyrobetaine  (cytosol)

11. Malonyl Coenzyme A-Acp Transacylase, EC 2.3.1.-, 2.3.1.0, 2.3.1.39
   acyl carrier protein + Malonyl-CoA ⇌ Coenzyme A + Malonyl-[acyl-carrier protein]  (cytosol)
   Genes: g.3231.peg.2319

Genes: g.3231.peg.1122, g.3231.peg.2246, g.3231.peg.2108, g.3231.peg.1106, g.3231.peg.2319